Galactose metabolism in Zea mays
Subsystem of iRS1563 (opencobra/m_model_collection), a genome-scale metabolic model of Zea mays. It holds 17 reactions and 57 genes.
The model file names no subsystems; reactions are grouped by the subsystem or pathway that their identifiers have in BiGG, VMH, KEGG or MetaCyc, so a group may be only a fragment of its pathway.

- UDP-glucose ⇌ UDP-D-galactose in the cytoplasm. UDP-glucose 4-epimerase, encoded by LOC100501486.
- alpha-D-Galactose 1-phosphate + H+ + UTP ⇌ Diphosphate + UDP-D-galactose in the cytoplasm. UTP:alpha-D-galactose-1-phosphate uridylyltransferase, encoded by (LOC100217128 or LOC100217128) or (LOC100217128 or LOC100274592 or LOC100217128 or LOC100274592).
- Raffinose + H2O → D-Galactose + Sucrose in the cytoplasm. Raffinose galactohydrolase, encoded by (LOC100501810 or AC209987.4_FG002 or LOC103635008 or LOC100194166 or LOC100194166 or LOC103636404 or LOC103635008 or LOC100384722 or LOC100194166 or LOC100194166 or LOC100194166 or LOC100194166 or LOC100194166 or LOC100194166 or LOC100194166 or LOC100194166 or LOC100194166 or LOC100194166 or LOC100194166 or LOC100194166 or LOC100194166 or LOC100194166 or LOC100194166 or LOC100193331 or LOC100194166 or LOC100281654 or LOC100194166 or LOC100194166 or LOC100194166 or GRMZM2G058925 or LOC100280087 or LOC103635008 or LOC103638801 or LOC103638801 or LOC103632819 or GRMZM2G013357 or GRMZM2G013357 or GRMZM2G013357 or GRMZM2G013357 or GRMZM2G013357 or GRMZM2G013357 or GRMZM2G013357 or GRMZM2G013357 or GRMZM2G013357 or LOC100193602 or LOC100193602 or LOC100272666 or LOC100126887 or LOC100501739 or LOC103635008 or LOC103635008 or LOC100194166 or LOC100194166 or LOC100194166 or LOC100194166 or GRMZM2G013357 or LOC100193331 or LOC103635008 or LOC100273063 or GRMZM2G013357 or LOC100194166 or LOC100273463) or AC205536.3_FG003 or LOC100191305 or LOC103646156 or AC210173.4_FG005 or LOC100384722 or LOC100193331 or GRMZM2G012966.
- Sucrose + H2O → D-Fructose + D-Glucose in the cytoplasm. sucrose glucohydrolase, encoded by LOC100283069.
- D-Galactose + ATP ⇌ 2 H+ + ADP + alpha-D-Galactose 1-phosphate in the cytoplasm. ATP:D-galactose 1-phosphotransferase, no gene assigned.
- H2O + 3-beta-D-Galactosyl-sn-glycerol ⇌ Glycerol + D-Galactose in the cytoplasm. Galactosylglycerol galactohydrolase, encoded by LOC541874.
- alpha-D-Galactosyl-(1->3)-1D-myo-inositol + H2O ⇌ D-Galactose + myo-Inositol in the cytoplasm. 3-O-alpha-D-Galactosyl-1D-myo-inositol galactohydrolase; 1-alpha-D-Galactosyl-myo-inositol galactohydrolase, no gene assigned.
- H2O + Epimelibiose ⇌ D-Galactose + D-Mannose in the cytoplasm. Epimelibiose galactohydrolase, encoded by LOC100384028.
- H2O + Melibiitol ⇌ D-Sorbitol + D-Galactose in the cytoplasm. Melibiitol galactohydrolase, encoded by GRMZM2G170336 and LOC103639352 and GRMZM2G163610 and AC212361.3_FG010 and AC206185.3_FG002 and AC212667.3_FG005.
- H2O + Stachyose ⇌ Raffinose + D-Galactose in the cytoplasm. a-galactosidase (stachyose), no gene assigned.
- Lactose + H2O ⇌ alpha-D-Glucose + D-Galactose in the periplasm. Lactose galactohydrolase, encoded by LOC542712.
- Raffinose + H2O → Melibiose + D-Fructose in the cytoplasm. Raffinose fructohydrolase, encoded by GRMZM2G034278 or GRMZM2G034278.
- Melibiose + H2O → D-Galactose + D-Glucose in the cytoplasm. melibiose galactohydrolase, encoded by LOC100383462 and LOC100194161 and LOC100283135 and LOC103639279 and GRMZM2G093346 and LOC103647558 and LOC100285887 and LOC100193965 and LOC103643121 and LOC100193740 and GRMZM2G332922 and LOC100282326 and LOC100194161.
- alpha-D-Galactosyl-(1->3)-1D-myo-inositol + Raffinose → Stachyose + myo-Inositol in the cytoplasm. 1-alpha-D-Galactosyl-myo-inositol:raffinose galactosyltransferase, encoded by LOC100273566.
- Stachyose + H2O → D-Gal alpha 1->6D-Gal alpha 1->6D-Glucose + D-Fructose in the cytoplasm. Stachyose fructohydrolase, encoded by (LOC100191513 and LOC100273293 and LOC100273293 and LOC100191513) or LOC100191513.
- D-Gal alpha 1->6D-Gal alpha 1->6D-Glucose + H2O → Melibiose + D-Galactose in the cytoplasm. rxn03838, encoded by LOC100283443 or LOC100382372 or LOC100502333.
- Lactose + Protein N(pi)-phospho-L-histidine ⇌ Lactose 6-phosphate + Protein histidine in the cytoplasm. Protein-N(pai)-phosphohistidine:sugar N(pai)-phosphotransferase, encoded by LOC103647610.

Genes: LOC100501486, LOC100217128, LOC100274592, LOC100283069, LOC100383462, LOC100194161, LOC100283135, LOC103639279, GRMZM2G093346, LOC103647558, LOC100285887, LOC100193965, LOC103643121, LOC100193740, GRMZM2G332922, LOC100282326, LOC100501810, AC209987.4_FG002, LOC103635008, LOC100194166, LOC103636404, LOC100384722, LOC100193331, LOC100281654, GRMZM2G058925, LOC100280087, LOC103638801, LOC103632819, GRMZM2G013357, LOC100193602, LOC100272666, LOC100126887, LOC100501739, LOC100273063, LOC100273463, AC205536.3_FG003, LOC100191305, LOC103646156, AC210173.4_FG005, GRMZM2G012966, LOC541874, LOC100384028, LOC542712, GRMZM2G034278, GRMZM2G170336, LOC103639352, GRMZM2G163610, AC212361.3_FG010, AC206185.3_FG002, AC212667.3_FG005, LOC100273566, LOC100191513, LOC100273293, LOC103647610, LOC100283443, LOC100382372, LOC100502333